# Cardiolipin Biosynthesis CL(i-12:0/i-16:0/i-15:0/i-16:0) (SMP0052526, PW053434)

Organism: Homo sapiens
Category: Disease

## Reactions and transport
1. NADH + Dihydroxyacetone phosphate + Hydrogen Ion => NAD + Glycerol 3-phosphate; enzyme: Glycerol-3-phosphate dehydrogenase [NAD(+)], cytoplasmic (GPD1)
2. Isododecanoyl-CoA + Glycerol 3-phosphate => Coenzyme A + LPA(i-12:0/0:0); enzyme: Glycerol-3-phosphate acyltransferase 1, mitochondrial (GPAM)
3. LPA(i-12:0/0:0) + Isohexadecanoyl-CoA => Coenzyme A + PA(i-12:0/i-16:0); enzyme: 1-acyl-sn-glycerol-3-phosphate acyltransferase epsilon (AGPAT5)
4. Cytidine triphosphate + PA(i-12:0/i-16:0) => CDP-DG(i-12:0/i-16:0) + Pyrophosphate; enzyme: Phosphatidate cytidylyltransferase 2 (CDS2); EC 2.7.7.41
5. CDP-DG(i-12:0/i-16:0) + Glycerol 3-phosphate => Cytidine monophosphate + PGP(i-12:0/i-16:0); enzyme: CDP-diacylglycerol--glycerol-3-phosphate 3-phosphatidyltransferase, mitochondrial (PGS1); EC 2.7.8.5
6. Water + PGP(i-12:0/i-16:0) => PG(i-12:0/i-16:0) + Phosphate; enzyme: Phosphatidylglycerophosphatase and protein-tyrosine phosphatase 1 (PTPMT1)
7. PG(i-12:0/i-16:0) + CDP-DG(i-15:0/i-16:0) => Cytidine monophosphate + CL(i-12:0/i-16:0/i-15:0/i-16:0); enzyme: Cardiolipin synthase (CRLS1)

## Linked pathways
Glycolysis via Dihydroxyacetone phosphate

## Proteins
Phosphatidate cytidylyltransferase 2 (CDS2, O95674); Cardiolipin synthase (CRLS1, Q9UJA2); CDP-diacylglycerol--glycerol-3-phosphate 3-phosphatidyltransferase, mitochondrial (PGS1, Q32NB8); Glycerol-3-phosphate acyltransferase 1, mitochondrial (GPAM, Q9HCL2); Glycerol-3-phosphate dehydrogenase [NAD(+)], cytoplasmic (GPD1, P21695); Phosphatidylglycerophosphatase and protein-tyrosine phosphatase 1 (PTPMT1, Q8WUK0); 1-acyl-sn-glycerol-3-phosphate acyltransferase epsilon (AGPAT5, Q9NUQ2)

## Metabolites
CDP-DG(i-12:0/i-16:0); CDP-DG(i-15:0/i-16:0); CL(i-12:0/i-16:0/i-15:0/i-16:0); Coenzyme A; Cytidine monophosphate; Cytidine triphosphate; Dihydroxyacetone phosphate; Glycerol 3-phosphate; Hydrogen Ion; Isododecanoyl-CoA; Isohexadecanoyl-CoA; LPA(i-12:0/0:0); NAD; NADH; PA(i-12:0/i-16:0); PG(i-12:0/i-16:0); PGP(i-12:0/i-16:0); Phosphate; Pyrophosphate; Water

## Summary
Cardiolipin (CL) is an important component of the inner mitochondrial membrane where it constitutes about 20% of the total lipid composition. It is essential for the optimal function of numerous enzymes that are involved in mitochondrial energy metabolism. (Wikipedia) Cardiolipin biosynthesis occurs mainly in the mitochondria, but there also exists an alternative synthesis route for CDP-diacylglycerol that takes place in the endoplasmic reticulum. This second route may supplement this pathway. All membrane-localized enzymes are coloured dark green in the image. First, dihydroxyacetone phosphate (or glycerone phosphate) from glycolysis is used by the cytosolic enzyme glycerol-3-phosphate dehydrogenase [NAD(+)] to synthesize sn-glycerol 3-phosphate. Second, the mitochondrial outer membrane enzyme glycerol-3-phosphate acyltransferase esterifies an acyl-group to the sn-1 position of sn-glycerol 3-phosphate to form 1-acyl-sn-glycerol 3-phosphate (lysophosphatidic acid or LPA). Third, the enzyme 1-acyl-sn-glycerol-3-phosphate acyltransferase converts LPA into phosphatidic acid (PA or 1,2-diacyl-sn-glycerol 3-phosphate) by esterifying an acyl-group to the sn-2 position of the glycerol backbone. PA is then transferred to the inner mitochondrial membrane to continue cardiolipin synthesis. Fourth, magnesium-dependent phosphatidate cytidylyltransferase catalyzes the conversion of PA into CDP-diacylglycerol. Fifth, CDP-diacylglycerol--glycerol-3-phosphate 3-phosphatidyltransferase synthesizes phosphatidylglycerophosphate (PGP). Sixth, phosphatidylglycerophosphatase and protein-tyrosine phosphatase dephosphorylates PGP to form phosphatidylglycerol (PG). Last, cardiolipin synthase catalyzes the synthesis of cardiolipin by transferring a phosphatidyl group from a second CDP-diacylglycerol to PG. It requires a divalent metal cation cofactor. Newly synthesized cardiolipins undergo remodeling, a process carried out by the enzyme tafazzin. A mutated tafazzin gene disrupts this post-synthetic remodeling and causes Barth syndrome (BTHS), an X-linked human disease (PMID: 16973164). BTHS patients seem to lack acyl specificity and consequently, many potential cardiolipin species can exist (PMID: 16226238).

## References
PMID 16678169, PMID 21173190, PMID 22409430, PMID 18238778, PMID 16460752, PMID 24549054, PMID 7772607, PMID 14702039, PMID 17974005